A KEGG organism pathway
Organism: Lactobacillus helveticus H9 (Prokaryotes > Bacteria > Bacilli > Lactobacillus)
Genes are placed on KEGG's reference pathway by orthology. The organism may not use every step.

[Reactions]
  UDP-N-acetyl-alpha-D-glucosamine => UDP-N-acetyl-3-(1-carboxyvinyl)-D-glucosamine. Phosphoenolpyruvate + UDP-N-acetyl-alpha-D-glucosamine <=> UDP-N-acetyl-3-(1-carboxyvinyl)-D-glucosamine + Orthophosphate (R00660, EC 2.5.1.7). Catalysed by UDP-N-acetylglucosamine 1-carboxyvinyltransferase: LBH_0197.
  UDP-N-acetyl-3-(1-carboxyvinyl)-D-glucosamine => UDP-N-acetylmuramate. UDP-N-acetylmuramate + NAD+ <=> UDP-N-acetyl-3-(1-carboxyvinyl)-D-glucosamine + NADH + H+ (R03191, EC 1.3.1.98). Catalysed by UDP-N-acetylmuramate dehydrogenase: murB (LBH_0606).
  UDP-N-acetylmuramate => UDP-N-acetylmuramoyl-L-alanine. ATP + UDP-N-acetylmuramate + L-Alanine <=> ADP + Orthophosphate + UDP-N-acetylmuramoyl-L-alanine (R03193, EC 6.3.2.8). Catalysed by UDP-N-acetylmuramate--alanine ligase: murC (LBH_1364).
  UDP-N-acetylmuramoyl-L-alanine => UDP-N-acetylmuramoyl-L-alanyl-D-glutamate. ATP + UDP-N-acetylmuramoyl-L-alanine + D-Glutamate <=> ADP + Orthophosphate + UDP-N-acetylmuramoyl-L-alanyl-D-glutamate (R02783, EC 6.3.2.9). Catalysed by UDP-N-acetylmuramoylalanine--D-glutamate ligase: murD (LBH_0710).
  UDP-N-acetylmuramoyl-L-alanyl-gamma-D-glutamyl-L-lysine + D-Alanyl-D-alanine => UDPMurNAc(oyl-L-Ala-D-gamma-Glu-L-Lys-D-Ala-D-Ala). ATP + UDP-N-acetylmuramoyl-L-alanyl-gamma-D-glutamyl-L-lysine + D-Alanyl-D-alanine <=> ADP + Orthophosphate + UDPMurNAc(oyl-L-Ala-D-gamma-Glu-L-Lys-D-Ala-D-Ala) (R04573, EC 6.3.2.10). Catalysed by UDP-N-acetylmuramoyl-tripeptide--D-alanyl-D-alanine ligase: LBH_0216.
  UDPMurNAc(oyl-L-Ala-D-gamma-Glu-L-Lys-D-Ala-D-Ala) + di-trans,poly-cis-Undecaprenyl phosphate => MurAc(oyl-L-Ala-D-gamma-Glu-L-Lys-D-Ala-D-Ala)-diphospho-undecaprenol. UDPMurNAc(oyl-L-Ala-D-gamma-Glu-L-Lys-D-Ala-D-Ala) + di-trans,poly-cis-Undecaprenyl phosphate <=> UMP + MurAc(oyl-L-Ala-D-gamma-Glu-L-Lys-D-Ala-D-Ala)-diphospho-undecaprenol (R05629, EC 2.7.8.13). Catalysed by phospho-N-acetylmuramoyl-pentapeptide-transferase: mraY (LBH_0709).
  MurAc(oyl-L-Ala-D-gamma-Glu-L-Lys-D-Ala-D-Ala)-diphospho-undecaprenol => Undecaprenyl-diphospho-N-acetylmuramoyl-(N-acetylglucosamine)-L-alanyl-gamma-D-glutamyl-L-lysyl-D-alanyl-D-alanine. MurAc(oyl-L-Ala-D-gamma-Glu-L-Lys-D-Ala-D-Ala)-diphospho-undecaprenol + UDP-N-acetyl-alpha-D-glucosamine <=> Undecaprenyl-diphospho-N-acetylmuramoyl-(N-acetylglucosamine)-L-alanyl-gamma-D-glutamyl-L-lysyl-D-alanyl-D-alanine + UDP (R05662, EC 2.4.1.227). Catalysed by UDP-N-acetylglucosamine--N-acetylmuramyl-(pentapeptide) pyrophosphoryl-undecaprenol N-acetylglucosamine transferase: murG (LBH_0711).
  Undecaprenyl-diphospho-N-acetylmuramoyl-(N-acetylglucosamine)-L-alanyl-gamma-D-glutamyl-L-lysyl-D-alanyl-D-alanine => Undecaprenyl-diphospho-N-acetylmuramoyl-(N-acetylglucosamine)-L-alanyl-D-isoglutaminyl-L-lysyl-D-alanyl-D-alanine. ATP + Undecaprenyl-diphospho-N-acetylmuramoyl-(N-acetylglucosamine)-L-alanyl-gamma-D-glutamyl-L-lysyl-D-alanyl-D-alanine + Ammonia <=> ADP + Orthophosphate + Undecaprenyl-diphospho-N-acetylmuramoyl-(N-acetylglucosamine)-L-alanyl-D-isoglutaminyl-L-lysyl-D-alanyl-D-alanine (R05030, EC 6.3.5.13). Catalysed by lipid II isoglutaminyl synthase (glutamine-hydrolysing): LBH_1665; lipid II isoglutaminyl synthase (glutamine-hydrolysing): LBH_0651.
  UDP-N-acetylmuramoyl-L-alanyl-D-glutamate => UDP-N-acetylmuramoyl-L-alanyl-gamma-D-glutamyl-meso-2,6-diaminopimelate. ATP + UDP-N-acetylmuramoyl-L-alanyl-D-glutamate + meso-2,6-Diaminoheptanedioate <=> ADP + Orthophosphate + UDP-N-acetylmuramoyl-L-alanyl-gamma-D-glutamyl-meso-2,6-diaminopimelate (R02788, EC 6.3.2.13). Catalysed by UDP-N-acetylmuramoyl-L-alanyl-D-glutamate--2,6-diaminopimelate ligase: murE (LBH_1565).
  UDP-N-acetylmuramoyl-L-alanyl-gamma-D-glutamyl-meso-2,6-diaminopimelate + D-Alanyl-D-alanine => UDP-N-acetylmuramoyl-L-alanyl-D-glutamyl-6-carboxy-L-lysyl-D-alanyl-D-alanine. ATP + UDP-N-acetylmuramoyl-L-alanyl-gamma-D-glutamyl-meso-2,6-diaminopimelate + D-Alanyl-D-alanine <=> ADP + Orthophosphate + UDP-N-acetylmuramoyl-L-alanyl-D-glutamyl-6-carboxy-L-lysyl-D-alanyl-D-alanine (R04617, EC 6.3.2.10). Catalysed by UDP-N-acetylmuramoyl-tripeptide--D-alanyl-D-alanine ligase: LBH_0216.
  UDP-N-acetylmuramoyl-L-alanyl-D-glutamyl-6-carboxy-L-lysyl-D-alanyl-D-alanine + di-trans,poly-cis-Undecaprenyl phosphate => Undecaprenyl-diphospho-N-acetylmuramoyl-L-alanyl-D-glutamyl-meso-2,6-diaminopimeloyl-D-alanyl-D-alanine. UDP-N-acetylmuramoyl-L-alanyl-D-glutamyl-6-carboxy-L-lysyl-D-alanyl-D-alanine + di-trans,poly-cis-Undecaprenyl phosphate <=> UMP + Undecaprenyl-diphospho-N-acetylmuramoyl-L-alanyl-D-glutamyl-meso-2,6-diaminopimeloyl-D-alanyl-D-alanine (R05630, EC 2.7.8.13). Catalysed by phospho-N-acetylmuramoyl-pentapeptide-transferase: mraY.
  Undecaprenyl-diphospho-N-acetylmuramoyl-L-alanyl-D-glutamyl-meso-2,6-diaminopimeloyl-D-alanyl-D-alanine => Undecaprenyl-diphospho-N-acetylmuramoyl-(N-acetylglucosamine)-L-alanyl-D-glutamyl-meso-2,6-diaminopimeloyl-D-alanyl-D-alanine. Undecaprenyl-diphospho-N-acetylmuramoyl-L-alanyl-D-glutamyl-meso-2,6-diaminopimeloyl-D-alanyl-D-alanine + UDP-N-acetyl-alpha-D-glucosamine <=> Undecaprenyl-diphospho-N-acetylmuramoyl-(N-acetylglucosamine)-L-alanyl-D-glutamyl-meso-2,6-diaminopimeloyl-D-alanyl-D-alanine + UDP (R05032, EC 2.4.1.227). Catalysed by UDP-N-acetylglucosamine--N-acetylmuramyl-(pentapeptide) pyrophosphoryl-undecaprenol N-acetylglucosamine transferase: murG.
  UDP-N-acetyl-3-(1-carboxyvinyl)-D-glucosamine => UDP-N-acetylmuramate. UDP-N-acetylmuramate + NADP+ <=> UDP-N-acetyl-3-(1-carboxyvinyl)-D-glucosamine + NADPH + H+ (R03192, EC 1.3.1.98). Catalysed by UDP-N-acetylmuramate dehydrogenase: murB.
  D-Alanine <=> D-Alanyl-D-alanine. ATP + 2 D-Alanine <=> ADP + Orthophosphate + D-Alanyl-D-alanine (R01150, EC 6.3.2.4). Catalysed by D-alanine-D-alanine ligase: ddl (LBH_0118).
  trans,trans-Farnesyl diphosphate => di-trans,poly-cis-Undecaprenyl diphosphate. trans,trans-Farnesyl diphosphate + 8 Isopentenyl diphosphate <=> di-trans,poly-cis-Undecaprenyl diphosphate + 8 Diphosphate (R06447, EC 2.5.1.31). Catalysed by undecaprenyl diphosphate synthase: LBH_1113.

[Other genes on the map]
  LBH_1033: Membrane carboxypeptidase (Penicillin-binding protein) [K05366; EC 2.4.99.28, 3.4.16.4]
  LBH_1386: Membrane carboxypeptidase (Penicillin-binding protein) [K12555; EC 2.4.99.28, 3.4.16.4]
  LBH_0735: FtsW/RodA/SpoVE family cell division protein [K03588; EC 2.4.99.28]
  LBH_0669: FtsW/RodA/SpoVE family cell division protein [K05837; EC 2.4.99.28]
  LBH_1312: Penicillin-binding protein, transpeptidase domain protein [K21465]
  LBH_1420: D-alanyl-D-alanine carboxypeptidase [K07258; EC 3.4.16.4]

Name of this pathway: Peptidoglycan biosynthesis - Lactobacillus helveticus H9
KEGG pathway lhh00550
Class: Metabolism > Glycan biosynthesis and metabolism
